Glycolysis / Gluconeogenesis - Sphingopyxis sp. BSN-002
KEGG pathway spbs00010
Organism: Sphingopyxis sp. BSN-002 (Prokaryotes > Bacteria > Alphaproteobacteria > Sphingopyxis)
Projected from a reference pathway through KEGG orthologs, so not all of it need apply to this organism.
Class: Metabolism > Carbohydrate metabolism

## Gluconeogenesis, oxaloacetate => fructose-6P (module M00003, complete in this genome)
1. Oxaloacetate => Phosphoenolpyruvate. ATP + Oxaloacetate <=> ADP + Phosphoenolpyruvate + CO2 (R00341, EC 4.1.1.49). Catalysed by phosphoenolpyruvate carboxykinase (ATP): L7H23_13020.
2. Phosphoenolpyruvate <=> 2-Phospho-D-glycerate. 2-Phospho-D-glycerate <=> Phosphoenolpyruvate + H2O (R00658, EC 4.2.1.11). Catalysed by enolase 1/2/3: eno (L7H23_05630), eno (L7H23_18415).
3. 2-Phospho-D-glycerate <=> 3-Phospho-D-glycerate (R01518, EC 5.4.2.11). Catalysed by 2,3-bisphosphoglycerate-dependent phosphoglycerate mutase: gpmA (L7H23_10575).
4. 3-Phospho-D-glycerate <=> 3-Phospho-D-glyceroyl phosphate. ATP + 3-Phospho-D-glycerate <=> ADP + 3-Phospho-D-glyceroyl phosphate (R01512, EC 2.7.2.3). Catalysed by phosphoglycerate kinase: L7H23_00795.
5. 3-Phospho-D-glyceroyl phosphate <=> D-Glyceraldehyde 3-phosphate. D-Glyceraldehyde 3-phosphate + Orthophosphate + NAD+ <=> 3-Phospho-D-glyceroyl phosphate + NADH + H+ (R01061, EC 1.2.1.12). Catalysed by glyceraldehyde 3-phosphate dehydrogenase (phosphorylating): gap (L7H23_00790).
6. D-Glyceraldehyde 3-phosphate <=> Glycerone phosphate (R01015, EC 5.3.1.1). Catalysed by triosephosphate isomerase (TIM): tpiA (L7H23_02735).
7. Glycerone phosphate + D-Glyceraldehyde 3-phosphate <=> D-Fructose 1,6-bisphosphate. D-Fructose 1,6-bisphosphate <=> Glycerone phosphate + D-Glyceraldehyde 3-phosphate (R01068, EC 4.1.2.13). Catalysed by fructose-bisphosphate aldolase, class I: L7H23_00800.
8. D-Fructose 1,6-bisphosphate => D-Fructose 6-phosphate. D-Fructose 1,6-bisphosphate + H2O <=> D-Fructose 6-phosphate + Orthophosphate (R00762, EC 3.1.3.11). Catalysed by fructose-1,6-bisphosphatase II / sedoheptulose-1,7-bisphosphatase: glpX (L7H23_09700).

## Pyruvate oxidation, pyruvate => acetyl-CoA (module M00307, complete in this genome)
1. Pyruvate + Thiamin diphosphate => 2-(alpha-Hydroxyethyl)thiamine diphosphate. Pyruvate + Thiamin diphosphate <=> 2-(alpha-Hydroxyethyl)thiamine diphosphate + CO2 (R00014, EC 1.2.4.1). Catalysed by pyruvate dehydrogenase E1 component subunit alpha: pdhA (L7H23_18435); pyruvate dehydrogenase E1 component subunit beta: L7H23_18440.
2. 2-(alpha-Hydroxyethyl)thiamine diphosphate + Enzyme N6-(lipoyl)lysine <=> [Dihydrolipoyllysine-residue acetyltransferase] S-acetyldihydrolipoyllysine + Thiamin diphosphate (R03270, EC 1.2.4.1). Catalysed by pyruvate dehydrogenase E1 component subunit alpha: pdhA; pyruvate dehydrogenase E1 component subunit beta: L7H23_18440.
3. [Dihydrolipoyllysine-residue acetyltransferase] S-acetyldihydrolipoyllysine <=> Acetyl-CoA + Enzyme N6-(dihydrolipoyl)lysine. Acetyl-CoA + Enzyme N6-(dihydrolipoyl)lysine <=> CoA + [Dihydrolipoyllysine-residue acetyltransferase] S-acetyldihydrolipoyllysine (R02569, EC 2.3.1.12). Catalysed by pyruvate dehydrogenase E2 component (dihydrolipoyllysine-residue acetyltransferase): L7H23_02320.
* Alternative to steps 1-3: Pyruvate => Acetyl-CoA. Pyruvate + CoA + NAD+ <=> Acetyl-CoA + CO2 + NADH + H+ (R00209, EC 1.2.1.104). Catalysed by pyruvate dehydrogenase E1 component subunit alpha: pdhA; pyruvate dehydrogenase E1 component subunit beta: L7H23_18440; dihydrolipoyl dehydrogenase: lpdA (L7H23_02315), lpdA (L7H23_07455); pyruvate dehydrogenase E2 component (dihydrolipoyllysine-residue acetyltransferase): L7H23_02320. Alternatively: 2 Reduced ferredoxin + Acetyl-CoA + CO2 + 2 H+ <=> 2 Oxidized ferredoxin + Pyruvate + CoA (R01196, EC 1.2.7.11). Catalysed by 2-oxoglutarate/2-oxoacid ferredoxin oxidoreductase subunit alpha: L7H23_02200; 2-oxoglutarate/2-oxoacid ferredoxin oxidoreductase subunit beta: L7H23_02195.
4. Enzyme N6-(dihydrolipoyl)lysine <=> Enzyme N6-(lipoyl)lysine. Enzyme N6-(dihydrolipoyl)lysine + NAD+ <=> Enzyme N6-(lipoyl)lysine + NADH + H+ (R07618, EC 1.8.1.4). Catalysed by dihydrolipoyl dehydrogenase: lpdA.

## Glycolysis (Embden-Meyerhof pathway), glucose => pyruvate (module M00001, partly present)
1. alpha-D-Glucose => alpha-D-Glucose 6-phosphate. ATP + alpha-D-Glucose <=> ADP + alpha-D-Glucose 6-phosphate (R01786, EC 2.7.1.2). Catalysed by glucokinase: glk (L7H23_03125).
2. alpha-D-Glucose 6-phosphate <=> D-Fructose 6-phosphate (R13199, EC 5.3.1.9). Catalysed by glucose-6-phosphate isomerase: pgi (L7H23_02455).
3. D-Fructose 6-phosphate => D-Fructose 1,6-bisphosphate. Reaction R00756 or R05805. No gene is listed for this step.
4. D-Fructose 1,6-bisphosphate <=> Glycerone phosphate + D-Glyceraldehyde 3-phosphate. Reaction R01068 (L7H23_00800), as in step 7 of module M00003.
5. Glycerone phosphate <=> D-Glyceraldehyde 3-phosphate. Reaction R01015 (tpiA), as in step 6 of module M00003.
6. D-Glyceraldehyde 3-phosphate <=> 3-Phospho-D-glyceroyl phosphate. Reaction R01061 (gap), as in step 5 of module M00003.
7. 3-Phospho-D-glyceroyl phosphate <=> 3-Phospho-D-glycerate. Reaction R01512 (L7H23_00795), as in step 4 of module M00003.
8. 3-Phospho-D-glycerate <=> 2-Phospho-D-glycerate. Reaction R01518 (gpmA), as in step 3 of module M00003.
9. 2-Phospho-D-glycerate <=> Phosphoenolpyruvate. Reaction R00658 (eno), as in step 2 of module M00003.
10. Phosphoenolpyruvate => Pyruvate. ATP + Pyruvate <=> ADP + Phosphoenolpyruvate (R00200, EC 2.7.1.40). Catalysed by pyruvate kinase: pyk (L7H23_15660).

## Further reactions
* beta-D-Glucose => beta-D-Glucose 6-phosphate. ATP + beta-D-Glucose <=> ADP + beta-D-Glucose 6-phosphate (R01600, EC 2.7.1.2). Catalysed by glucokinase: glk.
* alpha-D-Glucose 6-phosphate <=> beta-D-Glucose 6-phosphate (R02739, EC 5.3.1.9). Catalysed by glucose-6-phosphate isomerase: pgi.
* alpha-D-Glucose 6-phosphate <=> beta-D-Fructose 6-phosphate (R02740, EC 5.3.1.9). Catalysed by glucose-6-phosphate isomerase: pgi.
* Pyruvate <=> Phosphoenolpyruvate. ATP + Pyruvate + Orthophosphate <=> AMP + Phosphoenolpyruvate + Diphosphate (R00206, EC 2.7.9.1). Catalysed by pyruvate, orthophosphate dikinase: ppdK (L7H23_03180), L7H23_09790.
* Acetate => Acetyl-CoA. ATP + Acetate + CoA <=> AMP + Diphosphate + Acetyl-CoA (R00235, EC 6.2.1.1). Catalysed by acetyl-CoA synthetase: acs (L7H23_15245).
* Acetaldehyde <=> Acetate. Acetaldehyde + NAD+ + H2O <=> Acetate + NADH + H+ (R00710, EC 1.2.1.3). Catalysed by aldehyde dehydrogenase (NAD+): L7H23_13430.
* Ethanol <=> Acetaldehyde. Ethanol + NAD+ <=> Acetaldehyde + NADH + H+ (R00754, EC 1.1.1.1). Catalysed by S-(hydroxymethyl)glutathione dehydrogenase / alcohol dehydrogenase: L7H23_11720, L7H23_15090; alcohol dehydrogenase, propanol-preferring: L7H23_05355.

## Modules complete in this genome
* Glycolysis, core module involving three-carbon compounds (M00002)
* Gluconeogenesis, oxaloacetate => fructose-6P (M00003)
* Pyruvate oxidation, pyruvate => acetyl-CoA (M00307)
